Cardiolipin Biosynthesis CL(i-12:0/i-12:0/13:0/i-21:0) (SMP0430983)

Organism: Mus musculus
Category: Metabolite Pathway / Metabolic

Reactions among these elements
1. Dihydroxyacetone phosphate + NADH => Glycerol 3-phosphate + NAD; catalysed by Glycerol-3-phosphate dehydrogenase [NAD(+)], cytoplasmic (Gpd1)
2. Isododecanoyl-CoA + Glycerol 3-phosphate => Coenzyme A + LysoPA(i-12:0/0:0); catalysed by Glycerol-3-phosphate acyltransferase
3. LysoPA(i-12:0/0:0) + Isododecanoyl-CoA => PA(i-12:0/i-12:0) + Coenzyme A; catalysed by 1-Acyl-sn-glycerol-3-phosphate acyltransferase epsilon
4. Cytidine triphosphate + PA(i-12:0/i-12:0) => Pyrophosphate + CDP-DG(i-12:0/i-12:0); catalysed by Phosphatidate cytidylyltransferase 2
5. CDP-DG(i-12:0/i-12:0) + Glycerol 3-phosphate => PGP(i-12:0/i-12:0) + Cytidine monophosphate; catalysed by CDP-diacylglycerol--glycerol-3-phosphate 3-phosphatidyltransferase, mitochondrial

Proteins
Glycerol-3-phosphate dehydrogenase [NAD(+)], cytoplasmic (Gpd1, P13707); Glycerol-3-phosphate dehydrogenase [NAD(+)], cytoplasmic (Gpd1, Q5DTS5); 1-Acyl-sn-glycerol-3-phosphate acyltransferase epsilon (Agpat5, Q9D1E8); 1-acyl-sn-glycerol-3-phosphate acyltransferase epsilon (Agpat5, Q8CGN6); Phosphatidate cytidylyltransferase 2 (Cds2, Q99L43); Phosphatidate cytidylyltransferase 2 (Cds2, Q6NSU1); CDP-diacylglycerol--glycerol-3-phosphate 3-phosphatidyltransferase, mitochondrial (Pgs1, Q8BHF7); CDP-diacylglycerol--glycerol-3-phosphate 3-phosphatidyltransferase, mitochondrial (Pgs1, Q8R4R7); Phosphatidylglycerophosphatase and protein-tyrosine phosphatase 1 (Ptpmt1, Q66GT5); Phosphatidylglycerophosphatase and protein-tyrosine phosphatase 1 (Ptpmt1, Q9D622); Glycerol-3-phosphate acyltransferase; Cardiolipin synthase

Genes in the diagram
Gpam, Crls1

Metabolites
CDP-DG(i-12:0/i-12:0); Coenzyme A; Cytidine monophosphate; Cytidine triphosphate; Dihydroxyacetone phosphate; Glycerol 3-phosphate; Hydrogen Ion; Isododecanoyl-CoA; LysoPA(i-12:0/0:0); NAD; NADH; PA(i-12:0/i-12:0); PG(16:0/16:0); PGP(i-12:0/i-12:0); Phosphate; Pyrophosphate; Water

Description
Cardiolipin (CL) is an important component of the inner mitochondrial membrane where it constitutes about 20% of the total lipid composition. It is essential for the optimal function of numerous enzymes that are involved in mitochondrial energy metabolism (Wikipedia). Cardiolipin biosynthesis occurs mainly in the mitochondria, but there also exists an alternative synthesis route for CDP-diacylglycerol that takes place in the endoplasmic reticulum. This second route may supplement this pathway. All membrane-localized enzymes are coloured dark green in the image. First, dihydroxyacetone phosphate (or glycerone phosphate) from glycolysis is used by the cytosolic enzyme glycerol-3-phosphate dehydrogenase [NAD(+)] to synthesize sn-glycerol 3-phosphate. Second, the mitochondrial outer membrane enzyme glycerol-3-phosphate acyltransferase esterifies an acyl-group to the sn-1 position of sn-glycerol 3-phosphate to form 1-acyl-sn-glycerol 3-phosphate (lysophosphatidic acid or LPA). Third, the enzyme 1-acyl-sn-glycerol-3-phosphate acyltransferase converts LPA into phosphatidic acid (PA or 1,2-diacyl-sn-glycerol 3-phosphate) by esterifying an acyl-group to the sn-2 position of the glycerol backbone. PA is then transferred to the inner mitochondrial membrane to continue cardiolipin synthesis. Fourth, magnesium-dependent phosphatidate cytidylyltransferase catalyzes the conversion of PA into CDP-diacylglycerol. Fifth, CDP-diacylglycerol--glycerol-3-phosphate 3-phosphatidyltransferase synthesizes phosphatidylglycerophosphate (PGP). Sixth, phosphatidylglycerophosphatase and protein-tyrosine phosphatase dephosphorylates PGP to form phosphatidylglycerol (PG). Last, cardiolipin synthase catalyzes the synthesis of cardiolipin by transferring a phosphatidyl group from a second CDP-diacylglycerol to PG. It requires a divalent metal cation cofactor.

References
PMID 3027100, PMID 3755721, PMID 3015943, PMID 1721057, PMID 16682971, PMID 16141072